Transport of unknown mechanism in an organism or community that the file does not name
Subsystem of P3_G6 (Mvgnu/glyclact), a genome-scale metabolic model of an organism or community that the file does not name. It holds 2 reactions.
The model file names no subsystems; reactions are grouped by the subsystem or pathway that their identifiers have in BiGG, VMH, KEGG or MetaCyc, so a group may be only a fragment of its pathway.

reaction | equation | compartment | EC | gene rule | PMID
DH23t | 2,3-Dihydroxybenzoate [cytosol] + H+ [cytosol] -> 2,3-dihydroxybenzoate [extracellular space] | several | - | - | -
Boundary reactions, cytosol, both ways: Biotin.